Genome-scale model of Yarrowia lipolytica W29 (yhong075-sketch/iyali26_gem): Transport, vacuolar membrane
Organism: Yarrowia lipolytica
7 reactions.

1. H2O transport, cytoplasm-vacuolar membrane (R1653)
   H2O [cytoplasm] <=> H2O [vacuolar membrane]

2. phosphate transport, cytoplasm-vacuolar membrane (R1654)
   phosphate [cytoplasm] <=> phosphate [vacuolar membrane]

3. H+ transport, cytoplasm-vacuolar membrane (R1655)
   H+_p+1 [cytoplasm] <=> H+_p+1 [vacuolar membrane]

4. ATP transport, cytoplasm-vacuolar membrane (R1656)
   ATP [cytoplasm] <=> ATP [vacuolar membrane]

5. ADP transport, cytoplasm-vacuolar membrane (R1657)
   ADP [cytoplasm] <=> ADP [vacuolar membrane]

6. carbon dioxide transport, cytoplasm-vacuolar membrane (R1658)
   CO2 [cytoplasm] <=> CO2 [vacuolar membrane]

7. 1-phosphatidyl-1D-myo-inositol 3,5-bisphosphate transport, vacuolar membrane-cytoplasm (R1783)
   1-phosphatidyl-1D-myo-inositol 3,5-bisphosphate [vacuolar membrane] <=> 1-phosphatidyl-1D-myo-inositol 3,5-bisphosphate [cytoplasm]